Vitamin B6 metabolism in Actinoplanes missouriensis 431
Subsystem of KBase model GCF_000284295.1, a genome-scale metabolic model of Actinoplanes missouriensis 431. It holds 9 reactions and 10 genes.
The model file names no subsystems; reactions are grouped by the subsystem or pathway that their identifiers have in BiGG, VMH, KEGG or MetaCyc, so a group may be only a fragment of its pathway.

1. D-erythrose 4-phosphate:NAD+ oxidoreductase (rxn01331_c0), EC 1.2.1.72
   H2O + NAD + D-Erythrose4-phosphate -> NADH + 2 H+ + 4-Phosphoerythronate  (cytosol)
   Genes: AMIS_RS27055 and AMIS_RS06755 and AMIS_RS08105

2. ATP:pyridoxal 5'-phosphotransferase (rxn00124_c0), EC 2.7.1.35
   ATP + Pyridoxal <-> ADP + Pyridoxal phosphate + H+  (cytosol)
   Genes: AMIS_RS15990

3. O-Phospho-4-hydroxy-L-threonine phospho-lyase (adding water) (rxn03446_c0), EC 4.2.3.1
   H2O + 4-(Phosphonooxy)-threonine -> Phosphate + 4-Hydroxy-L-threonine  (cytosol)
   Genes: AMIS_RS35655 and AMIS_RS38040

4. ATP:pyridoxine 5'-phosphotransferase (rxn01396_c0), EC 2.7.1.-, 2.7.1.35
   ATP + Pyridoxol <-> ADP + H+ + Pyridoxine phosphate  (cytosol)
   Genes: AMIS_RS15990

5. Pyridoxine 5-phosphate:oxygen oxidoreductase (deaminating) (rxn00209_c0), EC 1.4.3.5
   O2 + Pyridoxine phosphate -> Pyridoxal phosphate + H2O2  (cytosol)
   Genes: AMIS_RS01975

6. ATP:pyridoxal 5'-phosphotransferase (rxn01807_c0), EC 2.7.1.35
   ATP + PM <-> ADP + H+ + Pyridoxamine phosphate  (cytosol)
   Genes: AMIS_RS15990

7. Pyridoxamine-5'-phosphate:oxygen oxidoreductase (deaminating) (rxn00208_c0), EC 1.4.3.5
   H2O + O2 + Pyridoxamine phosphate -> NH3 + Pyridoxal phosphate + H2O2  (cytosol)
   Genes: AMIS_RS01975

8. Pyridoxal 5-phosphate synthase (rxn05144_c0)
   L-Glutamine + Glyceraldehyde3-phosphate + D-Ribulose5-phosphate -> 3 H2O + Phosphate + Pyridoxal phosphate + L-Glutamate + H+  (cytosol)
   Genes: AMIS_RS30960 or AMIS_RS30965

9. O-Phospho-4-hydroxy-L-threonine:2-oxoglutarate aminotransferase (rxn03445_c0), EC 2.6.1.52
   2-Oxoglutarate + 4-(Phosphonooxy)-threonine <-> L-Glutamate + 2-Oxo-3-hydroxy-4-phosphobutanoate  (cytosol)
   Genes: AMIS_RS01965

Genes: AMIS_RS27055, AMIS_RS06755, AMIS_RS08105, AMIS_RS01975, AMIS_RS15990, AMIS_RS35655, AMIS_RS38040, AMIS_RS30960, AMIS_RS30965, AMIS_RS01965